Thermotoga_maritima_MSB8_GCF_000008545.1 (wupeng1998/PEAR): Purine and Pyrimidine Biosynthesis
Organism: Thermotoga maritima MSB8
23 reactions and 24 genes.
The model file names no subsystems; reactions are grouped by the subsystem or pathway that their identifiers have in BiGG, VMH, KEGG or MetaCyc, so a group may be only a fragment of its pathway.

reaction | equation | compartment | EC | gene rule | PMID
Adenylosuccinate synthase | L-Aspartate + GTP + IMP => N6-(1,2-Dicarboxyethyl)-AMP + GDP + 2 H+ + Phosphate | cytosol | 6.3.4.4 | WP_004080356.1 | -
Adenylsuccinate lyase | N6-(1,2-Dicarboxyethyl)-AMP <=> AMP + Fumarate | cytosol | 4.3.2.2 | WP_004080360.1 | -
Adenylosuccinate lyase | (S)-2-[5-Amino-1-(5-phospho-D-ribosyl)imidazole-4-carboxamido]succinate <=> 5-Amino-1-(5-Phospho-D-ribosyl)imidazole-4-carboxamide + Fumarate | cytosol | 4.3.2.2 | WP_004080360.1 | -
Phosphoribosylaminoimidazolecarboxamide formyltransferase | 10-Formyltetrahydrofolate + 5-Amino-1-(5-Phospho-D-ribosyl)imidazole-4-carboxamide <=> 5-Formamido-1-(5-phospho-D-ribosyl)imidazole-4-carboxamide + 5,6,7,8-Tetrahydrofolate | cytosol | 2.1.2.3, 3.5.4.10 | WP_004082326.1 or WP_004080014.1 | -
IMP cyclohydrolase | H2O + IMP <=> 5-Formamido-1-(5-phospho-D-ribosyl)imidazole-4-carboxamide | cytosol | 2.1.2.3, 3.5.4.10 | WP_004080014.1 | -
Phosphoribosylglycinamide formyltransferase | 10-Formyltetrahydrofolate + N1-(5-Phospho-D-ribosyl)glycinamide <=> N2-Formyl-N1-(5-phospho-D-ribosyl)glycinamide + H+ + 5,6,7,8-Tetrahydrofolate | cytosol | 2.1.2.2 | WP_004082326.1 or WP_004080015.1 | -
Phosphoribosylformylglycinamidine synthase | ATP + N2-Formyl-N1-(5-phospho-D-ribosyl)glycinamide + L-Glutamine + H2O => ADP + 2-(Formamido)-N1-(5-phospho-D-ribosyl)acetamidine + L-Glutamate + H+ + Phosphate | cytosol | 6.3.5.3 | WP_004080021.1 and WP_004080023.1 and WP_004080026.1 | -
Phosphoribosylaminoimidazole synthase | ATP + 2-(Formamido)-N1-(5-phospho-D-ribosyl)acetamidine => ADP + 5-amino-1-(5-phospho-D-ribosyl)imidazole + 2 H+ + Phosphate | cytosol | 6.3.3.1 | WP_004080012.1 | -
Phosphoribosylaminoimidazole carboxylase | 5-amino-1-(5-phospho-D-ribosyl)imidazole + ATP + Bicarbonate => 5-phosphoribosyl-5-carboxyaminoimidazole + ADP + H+ + Phosphate | cytosol | 6.3.4.18 | WP_004081519.1 and WP_004081520.1 | -
Phosphoribosylaminoimidazole carboxylase (mutase rxn) | 5-amino-1-(5-phospho-D-ribosyl)imidazole-4-carboxylate <=> 5-phosphoribosyl-5-carboxyaminoimidazole | cytosol | 5.4.99.18 | WP_004081520.1 | -
Fumarate dependent DHORD | (S)-Dihydroorotate + Fumarate => Orotate + Succinate | cytosol | 1.3.98.1 | none (spontaneous) | -
Orotate phosphoribosyltransferase | Orotidine 5'-phosphate + Diphosphate <=> Orotate + 5-Phospho-alpha-D-ribose 1-diphosphate | cytosol | 2.4.2.10 | WP_004083096.1 | -
Glutamine phosphoribosyldiphosphate amidotransferase | L-Glutamine + H2O + 5-Phospho-alpha-D-ribose 1-diphosphate => L-Glutamate + Diphosphate + 5-Phospho-beta-D-ribosylamine | cytosol | 2.4.2.14 | WP_004080018.1 | -
Phosphoribosylglycinamide synthase | ATP + Glycine + 5-Phospho-beta-D-ribosylamine => ADP + N1-(5-Phospho-D-ribosyl)glycinamide + H+ + Phosphate | cytosol | 6.3.4.13 | WP_004080013.1 | -
IMP dehydrogenase | H2O + IMP + NAD+ => H+ + NADH + Xanthosine 5'-phosphate | cytosol | 1.1.1.205 | WP_004081543.1 | -
GMP synthase | ATP + L-Glutamine + H2O + Xanthosine 5'-phosphate => AMP + L-Glutamate + GMP + 2 H+ + Diphosphate | cytosol | 6.3.5.2 | WP_004082366.1 | -
Guanylate kinase  GMPdATP | DATP + GMP <=> DADP + GDP | cytosol | 2.7.4.8 | WP_004082205.1 | -
GMP synthase | ATP + Ammonium + Xanthosine 5'-phosphate => AMP + GMP + 2 H+ + Diphosphate | cytosol | 6.3.5.2 | WP_004082366.1 | -
Aspartate carbamoyltransferase | L-Aspartate + Carbamoyl phosphate => N-Carbamoyl-L-aspartate + H+ + Phosphate | cytosol | 2.1.3.2 | WP_004081324.1 or WP_004082131.1 | -
CTP synthase (glutamine) | ATP + L-Glutamine + H2O + UTP => ADP + CTP + L-Glutamate + 2 H+ + Phosphate | cytosol | 6.3.4.2 | WP_004080860.1 | -
Orotidine-5'-phosphate decarboxylase | H+ + Orotidine 5'-phosphate => CO2 + UMP | cytosol | 4.1.1.23 | WP_004083099.1 | -
Phosphoribosylaminoimidazolesuccinocarboxamide synthase | 5-amino-1-(5-phospho-D-ribosyl)imidazole-4-carboxylate + L-Aspartate + ATP => (S)-2-[5-Amino-1-(5-phospho-D-ribosyl)imidazole-4-carboxamido]succinate + ADP + H+ + Phosphate | cytosol | 6.3.2.6 | WP_004080029.1 | -
YUMP synthetase | Alpha-D-Ribose 5-phosphate + Uracil <=> H2O + Pseudouridine 5 phosphate | cytosol | 4.2.1.70 | WP_004082968.1 or WP_231556608.1 | -

Genes: WP_004080356.1, WP_004081519.1, WP_004081520.1, WP_004080018.1, WP_004082366.1, WP_004081543.1, WP_004080013.1, WP_004080012.1, WP_004080021.1, WP_004080023.1, WP_004080026.1, WP_004080360.1, WP_004082326.1, WP_004080014.1, WP_004081324.1, WP_004082131.1, WP_004080860.1, WP_004080015.1, WP_004083099.1, WP_004083096.1, WP_004080029.1, WP_004082205.1, WP_004082968.1, WP_231556608.1